Path2Models BMID000000140729: Synthesis and degradation of ketone bodies
Organism: Methanococcus maripaludis (strain C6 / ATCC BAA-1332)
2 reactions and 2 genes.
The model assigns no subsystems; reactions are grouped by the KEGG pathway of their KEGG reaction, so a group may be only a fragment of its pathway. Arrows are two-way because the pipeline did not curate directions.

1. acetyl-CoA:acetoacetyl-CoA C-acetyltransferase (thioester-hydrolysing, carboxymethyl-forming) (MNXR2982_i), EC 2.3.3.10, 4.1.3.5
   H(+) + CoA + (3S)-3-hydroxy-3-methylglutaryl-CoA(5-) ⇌ acetoacetyl-CoA(4-) + H2O + acetyl-CoA(4-)  (intracellular)
   Genes: MmarC6_1461

2. Acetyl-CoA:acetyl-CoA C-acetyltransferase (MNXR341_i), EC 2.3.1.16, 2.3.1.9
   CoA + acetoacetyl-CoA(4-) ⇌ 2 acetyl-CoA(4-)  (intracellular)
   Genes: MmarC6_1460